Folate transport and metabolism - Oryza sativa japonica (Japanese rice) (RAPDB)
KEGG pathway dosa04981
Organism: Oryza sativa japonica (Japanese rice) (RAPDB) (Eukaryotes > Plants > Monocots > Grass family)
Derived from the reference map by orthology, which does not show that the pathway is active here.
Class: Organismal Systems > Digestive system

Genes:
Os07g0578600: Similar to 5-formyltetrahydrofolate cycloligase (EC 6.3.3.2) [K01934; EC 6.3.3.2]
Os12g0168000: 5-formyltetrahydrofolate cyclo-ligase family protein [K01934; EC 6.3.3.2]
Os01g0121700: ABC transporter related domain containing protein [K05681]
Os01g0615500: ABC transporter related domain containing protein [K05681]
Os03g0157400: ABC transporter related domain containing protein [K05681]
Os03g0281900: ABC transporter related domain containing protein [K05681]
Os04g0528300: Similar to ABC transporter [K05681]
Os05g0222200: ABC transporter related domain containing protein [K05681]
Os05g0384600: ABC transporter related domain containing protein [K05681]
Os06g0503100: ABC transporter related domain containing protein [K05681]
Os06g0607700: ABC transporter related domain containing protein [K05681]
Os09g0401100: ABC transporter related domain containing protein [K05681]
Os09g0472100: Similar to ABC transporter [K05681]
Os09g0472200: Similar to ABC transporter [K05681]
Os10g0494300: Similar to ABC transporter [K05681]
Os11g0177400: ABC transporter related domain containing protein [K05681]
(RAP-DB) Os03g0111100 (Os03g0111100): Similar to Dihydrofolate synthetase /folylpolyglutamate synthetase [K01930; EC 6.3.2.17]
(RAP-DB) Os10g0503200 (Os10g0503200): Similar to Dihydrofolate synthetase /folylpolyglutamate synthetase [K01930; EC 6.3.2.17]
Os01g0874900: Similar to Hydroxymethyltransferase [K00600; EC 2.1.2.1]
Os03g0738400: Similar to Serine hydroxymethyltransferase, cytosolic (EC 2.1.2.1) (Serine methylase) (Glycine hydroxymethyltransferase) (SHMT) [K00600; EC 2.1.2.1]
Os05g0429000: Similar to Hydroxymethyltransferase [K00600; EC 2.1.2.1]
Os11g0455800: Similar to Hydroxymethyltransferase [K00600; EC 2.1.2.1]
Os12g0409000: Similar to Hydroxymethyltransferase [K00600; EC 2.1.2.1]
(RAP-DB) Os01g0772900 (Os01g0772900): Similar to Homocysteine S-methyltransferase 4 (EC 2.1.1.10) (S- methylmethionine:homocysteine methyltransferase 4) (SMM:Hcy S- methyltransferase 4) (ZmHMT-4) [K00547; EC 2.1.1.10]
(RAP-DB) Os03g0221200 (Os03g0221200): Similar to Homocysteine S-methyltransferase 1 (EC 2.1.1.10) (S- methylmethionine:homocysteine methyltransferase 1) (SMM:Hcy S- methyltransferase 1) (ZmHMT-1) [K00547; EC 2.1.1.10]
(RAP-DB) Os10g0422200 (Os10g0422200): Similar to Homocysteine S-methyltransferase 3 (EC 2.1.1.10) (S- methylmethionine:homocysteine methyltransferase 3) (SMM:Hcy S- methyltransferase 3) (ZmHMT-3) [K00547; EC 2.1.1.10]
(RAP-DB) Os12g0607000 (Os12g0607000): Similar to Homocysteine S-methyltransferase 2 (EC 2.1.1.10) (S- methylmethionine:homocysteine methyltransferase 2) (SMM:Hcy S- methyltransferase 2) (ZmHMT-2) [K00547; EC 2.1.1.10]
